# De Novo Triacylglycerol Biosynthesis TG(a-25:0/i-18:0/i-21:0) (SMP0039458, PW040362)

Organism: Homo sapiens
Category: Metabolic

## Description
A triglyceride (TG, triacylglycerol, TAG, or triacylglyceride) is an ester derived from glycerol and three fatty acids. Triglycerides are the main constituents of body fat in humans and other animals, as well as vegetable fat. They are also present in the blood to enable the bidirectional transference of adipose fat and blood glucose from the liver, and are a major component of human skin oils. (Wikipedia) De novo biosynthesis of triglycerides is also known as the phosphatidic acid pathway, and it is mainly associated with the liver and adipose tissue. All membrane-localized enzymes are coloured dark green in the image. First, dihydroxyacetone phosphate (or glycerone phosphate) from glycolysis is used by the cytosolic enzyme glycerol-3-phosphate dehydrogenase [NAD(+)] to synthesize sn-glycerol 3-phosphate. Second, the mitochondrial outer membrane enzyme glycerol-3-phosphate acyltransferase esterifies an acyl-group to the sn-1 position of sn-glycerol 3-phosphate to form 1-acyl-sn-glycerol 3-phosphate (lysophosphatidic acid or LPA). The next three steps are localized to the endoplasmic reticulum membrane. The enzyme 1-acyl-sn-glycerol-3-phosphate acyltransferase converts LPA into phosphatidic acid (1,2-diacyl-sn-glycerol 3-phosphate) by esterifying an acyl-group to the sn-2 position of the glycerol backbone. Next, magnesium-dependent phosphatidate phosphatase catalyzes the conversion of phosphatidic acid into diacylglycerol. Last, the enzyme diacylglycerol O-acyltransferase synthesizes triacylglycerol from diacylglycerol and a fatty acyl-CoA.

## Steps
1. NADH + Dihydroxyacetone phosphate + Hydrogen Ion => NAD + Glycerol 3-phosphate; catalyst: Glycerol-3-phosphate dehydrogenase [NAD(+)], cytoplasmic (GPD1)
2. Anteisopentacosanoyl-CoA + Glycerol 3-phosphate => Coenzyme A + LPA(a-25:0/0:0); catalyst: Glycerol-3-phosphate acyltransferase 1, mitochondrial (GPAM)
3. LPA(a-25:0/0:0) + Isooctadecanoyl-CoA => Coenzyme A + PA(a-25:0/i-18:0); catalyst: 1-acyl-sn-glycerol-3-phosphate acyltransferase alpha (AGPAT1)
4. PA(a-25:0/i-18:0) + Water => DG(a-25:0/i-18:0/0:0) + Phosphate; catalyst: Phosphatidate phosphatase LPIN1 (LPIN1)
5. Isoheneicosanoyl-CoA + DG(a-25:0/i-18:0/0:0) => Coenzyme A + TG(a-25:0/i-18:0/i-21:0); catalyst: Diacylglycerol O-acyltransferase 1 (DGAT1)

## Linked pathways
Glycolysis via Dihydroxyacetone phosphate

## Proteins
Glycerol-3-phosphate acyltransferase 1, mitochondrial (GPAM, Q9HCL2); Glycerol-3-phosphate dehydrogenase [NAD(+)], cytoplasmic (GPD1, P21695); 1-acyl-sn-glycerol-3-phosphate acyltransferase alpha (AGPAT1, Q99943); Diacylglycerol O-acyltransferase 1 (DGAT1, O75907); Phosphatidate phosphatase LPIN1 (LPIN1, Q14693)

## Metabolites
Anteisopentacosanoyl-CoA; Coenzyme A; DG(a-25:0/i-18:0/0:0); Dihydroxyacetone phosphate; Glycerol 3-phosphate; Hydrogen Ion; Isoheneicosanoyl-CoA; Isooctadecanoyl-CoA; LPA(a-25:0/0:0); NAD; NADH; PA(a-25:0/i-18:0); Phosphate; TG(a-25:0/i-18:0/i-21:0); Water

## References
PMID 18238778, PMID 21873652, PMID 16214399, PMID 8944226, PMID 24549054, PMID 7772607, PMID 14702039, PMID 17974005